A KEGG organism pathway
Organism: Alteromonas mediterranea U4 (Prokaryotes > Bacteria > other Gammaproteobacteria > Alteromonas)
Genes are placed on KEGG's reference pathway by orthology. The organism may not use every step.

Reaction sequence 1:
(1) Pyruvate => (S)-2-Acetolactate. (S)-2-Acetolactate + CO2 <=> 2 Pyruvate (R00226, EC 2.2.1.6). Catalysed by acetolactate synthase I/II/III large subunit: I607_02490, I607_17695; acetolactate synthase I/III small subunit: I607_02495.
(2) (S)-2-Acetolactate <=> 3-Hydroxy-3-methyl-2-oxobutanoic acid (R05071, EC 1.1.1.86). Catalysed by ketol-acid reductoisomerase: I607_18825.
(3) 3-Hydroxy-3-methyl-2-oxobutanoic acid => (R)-2,3-Dihydroxy-3-methylbutanoate. (R)-2,3-Dihydroxy-3-methylbutanoate + NADP+ <=> 3-Hydroxy-3-methyl-2-oxobutanoic acid + NADPH + H+ (R04440, EC 1.1.1.86). Catalysed by ketol-acid reductoisomerase: I607_18825.
Alternative to steps 2-3: (S)-2-Acetolactate => (R)-2,3-Dihydroxy-3-methylbutanoate. (R)-2,3-Dihydroxy-3-methylbutanoate + NADP+ <=> (S)-2-Acetolactate + NADPH + H+ (R04439, EC 1.1.1.86). Catalysed by ketol-acid reductoisomerase: I607_18825.
(4) (R)-2,3-Dihydroxy-3-methylbutanoate => 3-Methyl-2-oxobutanoic acid. (R)-2,3-Dihydroxy-3-methylbutanoate <=> 3-Methyl-2-oxobutanoic acid + H2O (R04441, EC 4.2.1.9). Catalysed by dihydroxy-acid dehydratase: I607_18800.
(5) 3-Methyl-2-oxobutanoic acid <=> L-Valine. L-Valine + 2-Oxoglutarate <=> 3-Methyl-2-oxobutanoic acid + L-Glutamate (R01214, EC 2.6.1.42). Catalysed by branched-chain amino acid aminotransferase: I607_01945.
(6) New starting compound: 2-Oxobutanoate => (S)-2-Aceto-2-hydroxybutanoate. Pyruvate + 2-Oxobutanoate <=> (S)-2-Aceto-2-hydroxybutanoate + CO2 (R08648, EC 2.2.1.6). Catalysed by acetolactate synthase I/II/III large subunit: I607_02490, I607_17695; acetolactate synthase I/III small subunit: I607_02495.
(7) (S)-2-Aceto-2-hydroxybutanoate <=> (R)-3-Hydroxy-3-methyl-2-oxopentanoate (R05069, EC 1.1.1.86). Catalysed by ketol-acid reductoisomerase: I607_18825.
(8) (R)-3-Hydroxy-3-methyl-2-oxopentanoate => (R)-2,3-Dihydroxy-3-methylpentanoate. (R)-2,3-Dihydroxy-3-methylpentanoate + NADP+ <=> (R)-3-Hydroxy-3-methyl-2-oxopentanoate + NADPH + H+ (R05068, EC 1.1.1.86). Catalysed by ketol-acid reductoisomerase: I607_18825.
(9) (R)-2,3-Dihydroxy-3-methylpentanoate => (S)-3-Methyl-2-oxopentanoic acid. (R)-2,3-Dihydroxy-3-methylpentanoate <=> (S)-3-Methyl-2-oxopentanoic acid + H2O (R05070, EC 4.2.1.9). Catalysed by dihydroxy-acid dehydratase: I607_18800.
(10) (S)-3-Methyl-2-oxopentanoic acid <=> L-Isoleucine. L-Isoleucine + 2-Oxoglutarate <=> (S)-3-Methyl-2-oxopentanoic acid + L-Glutamate (R02199, EC 2.6.1.42). Catalysed by branched-chain amino acid aminotransferase: I607_01945.

Reaction sequence 2:
(1) Oxaloacetate + Acetyl-CoA => Citrate. Citrate + CoA <=> Acetyl-CoA + H2O + Oxaloacetate (R00351, EC 2.3.3.1, 2.3.3.5). Catalysed by citrate synthase: I607_09120; 2-methylcitrate synthase: I607_14925.
(2) Citrate => Isocitrate. Citrate <=> cis-Aconitate + H2O (R01325, EC 4.2.1.3). Catalysed by aconitate hydratase: I607_01960; aconitate hydratase 2 / 2-methylisocitrate dehydratase: I607_03520, I607_03550. Then: Isocitrate <=> cis-Aconitate + H2O (R01900, EC 4.2.1.3). Catalysed by aconitate hydratase: I607_01960; aconitate hydratase 2 / 2-methylisocitrate dehydratase: I607_03520, I607_03550. Alternatively: Citrate <=> Isocitrate (R01324, EC 4.2.1.3). Catalysed by aconitate hydratase: I607_01960; aconitate hydratase 2 / 2-methylisocitrate dehydratase: I607_03520, I607_03550.
(3) Isocitrate => 2-Oxoglutarate. Isocitrate + NADP+ <=> Oxalosuccinate + NADPH + H+ (R01899, EC 1.1.1.42). Catalysed by isocitrate dehydrogenase: I607_08520. Then: Oxalosuccinate <=> 2-Oxoglutarate + CO2 (R00268, EC 1.1.1.42). Catalysed by isocitrate dehydrogenase: I607_08520. Alternatively: Isocitrate + NADP+ <=> 2-Oxoglutarate + CO2 + NADPH + H+ (R00267, EC 1.1.1.42). Catalysed by isocitrate dehydrogenase: I607_08520. Alternatively: Isocitrate + NAD+ <=> 2-Oxoglutarate + CO2 + NADH + H+ (R00709, EC 1.1.1.41). Catalysed by isocitrate dehydrogenase (NAD+): I607_04505.

Reaction sequence 3:
(1) 3-Methyl-2-oxobutanoic acid + Acetyl-CoA => alpha-Isopropylmalate. alpha-Isopropylmalate + CoA <=> Acetyl-CoA + 3-Methyl-2-oxobutanoic acid + H2O (R01213, EC 2.3.3.13). Catalysed by 2-isopropylmalate synthase: I607_04335.
(2) alpha-Isopropylmalate => (2R,3S)-3-Isopropylmalate. alpha-Isopropylmalate <=> 2-Isopropylmaleate + H2O (R03968, EC 4.2.1.33). Catalysed by 3-isopropylmalate/(R)-2-methylmalate dehydratase large subunit: I607_04325; 3-isopropylmalate/(R)-2-methylmalate dehydratase small subunit: leuD (I607_04320). Then: (2R,3S)-3-Isopropylmalate <=> 2-Isopropylmaleate + H2O (R04001, EC 4.2.1.33). Catalysed by 3-isopropylmalate/(R)-2-methylmalate dehydratase large subunit: I607_04325; 3-isopropylmalate/(R)-2-methylmalate dehydratase small subunit: leuD.
(3) (2R,3S)-3-Isopropylmalate => 4-Methyl-2-oxopentanoate. (2R,3S)-3-Isopropylmalate + NAD+ <=> (2S)-2-Isopropyl-3-oxosuccinate + NADH + H+ (R04426, EC 1.1.1.85). Catalysed by 3-isopropylmalate dehydrogenase: I607_04330. Then: 4-Methyl-2-oxopentanoate + CO2 <=> (2S)-2-Isopropyl-3-oxosuccinate (R01652). Non-enzymatic.

Reaction sequence 4 (genes listed for only part of it):
(1) L-Glutamate => N-Acetyl-L-glutamate. Acetyl-CoA + L-Glutamate <=> CoA + N-Acetyl-L-glutamate (R00259, EC 2.3.1.1). Catalysed by amino-acid N-acetyltransferase: I607_02350.
(2) N-Acetyl-L-glutamate => N-Acetyl-L-glutamate 5-phosphate. ATP + N-Acetyl-L-glutamate <=> ADP + N-Acetyl-L-glutamate 5-phosphate (R02649, EC 2.7.2.8). Catalysed by acetylglutamate kinase: I607_02370.
(3) N-Acetyl-L-glutamate 5-phosphate => N-Acetyl-L-glutamate 5-semialdehyde. N-Acetyl-L-glutamate 5-semialdehyde + Orthophosphate + NADP+ <=> N-Acetyl-L-glutamate 5-phosphate + NADPH + H+ (R03443, EC 1.2.1.38). Catalysed by N-acetyl-gamma-glutamyl-phosphate reductase: argC (I607_02375).
(4) N-Acetyl-L-glutamate 5-semialdehyde => N-Acetylornithine. N-Acetylornithine + 2-Oxoglutarate <=> N-Acetyl-L-glutamate 5-semialdehyde + L-Glutamate (R02283, EC 2.6.1.11). Catalysed by acetylornithine/N-succinyldiaminopimelate aminotransferase: argD (I607_02220).
(5) N-Acetylornithine => L-Ornithine. Reaction R00669 or R02282. No gene is listed for this step.

Reaction sequence 5 (genes listed for only part of it):
(1) Pyruvate => (R)-2-Methylmalate. Reaction R07399. No gene is listed for this step.
(2) (R)-2-Methylmalate => 2-Methylmaleate. (R)-2-Methylmalate <=> 2-Methylmaleate + H2O (R03896, EC 4.2.1.35). Catalysed by 3-isopropylmalate/(R)-2-methylmalate dehydratase large subunit: I607_04325; 3-isopropylmalate/(R)-2-methylmalate dehydratase small subunit: leuD.
(3) 2-Methylmaleate => D-erythro-3-Methylmalate. 2-Methylmaleate + H2O <=> D-erythro-3-Methylmalate (R03898, EC 4.2.1.35). Catalysed by 3-isopropylmalate/(R)-2-methylmalate dehydratase large subunit: I607_04325; 3-isopropylmalate/(R)-2-methylmalate dehydratase small subunit: leuD.
(4) D-erythro-3-Methylmalate => 2-Oxobutanoate. 2-Oxobutanoate + CO2 + NADH + H+ <=> D-erythro-3-Methylmalate + NAD+ (R00994, EC 1.1.1.85). Catalysed by 3-isopropylmalate dehydrogenase: I607_04330.

Further reactions:
L-Aspartate => 4-Phospho-L-aspartate. ATP + L-Aspartate <=> ADP + 4-Phospho-L-aspartate (R00480, EC 2.7.2.4). Catalysed by aspartate kinase: I607_03560.
4-Phospho-L-aspartate => L-Aspartate 4-semialdehyde. L-Aspartate 4-semialdehyde + Orthophosphate + NADP+ <=> 4-Phospho-L-aspartate + NADPH + H+ (R02291, EC 1.2.1.11). Catalysed by aspartate-semialdehyde dehydrogenase: I607_06260, I607_11940.
2-Oxoglutarate <=> L-Glutamate. L-Alanine + 2-Oxoglutarate <=> Pyruvate + L-Glutamate (R00258, EC 2.6.1.2). Catalysed by alanine-synthesizing transaminase: I607_10970.
Links 2-Oxoglutarate + L-Phenylalanine and L-Glutamate + Phenylpyruvate. L-Phenylalanine + 2-Oxoglutarate <=> Phenylpyruvate + L-Glutamate (R00694, EC 2.6.1.1). Catalysed by aspartate aminotransferase: I607_10795.
Links 2-Oxoglutarate + L-Tyrosine and L-Glutamate + 3-(4-Hydroxyphenyl)pyruvate. L-Tyrosine + 2-Oxoglutarate <=> 3-(4-Hydroxyphenyl)pyruvate + L-Glutamate (R00734, EC 2.6.1.1). Catalysed by aspartate aminotransferase: I607_10795.
2-Oxoglutarate => Succinyl-CoA. 2-Oxoglutarate + CoA + NAD+ <=> Succinyl-CoA + CO2 + NADH + H+ (R08549, EC 1.2.1.105). Catalysed by 2-oxoglutarate dehydrogenase E1 component: sucA (I607_09145); dihydrolipoyl dehydrogenase: I607_09870, I607_14280; 2-oxoglutarate dehydrogenase E2 component (dihydrolipoamide succinyltransferase): I607_09150.
2-Oxoadipate => Glutaryl-CoA. 2-Oxoadipate + CoA + NAD+ <=> Glutaryl-CoA + CO2 + NADH + H+ (R01933, EC 1.2.1.-). Catalysed by dihydrolipoyl dehydrogenase: I607_09870, I607_14280; 2-oxoglutarate dehydrogenase E2 component (dihydrolipoamide succinyltransferase): I607_09150.
Pyruvate => Acetyl-CoA. Pyruvate + CoA + NAD+ <=> Acetyl-CoA + CO2 + NADH + H+ (R00209, EC 1.2.1.104). Catalysed by pyruvate dehydrogenase E1 component: aceE (I607_14290); dihydrolipoyl dehydrogenase: I607_09870, I607_14280; pyruvate dehydrogenase E2 component (dihydrolipoyllysine-residue acetyltransferase): I607_14285.
3-Methyl-2-oxobutanoic acid => 2-Methylpropanoyl-CoA. 3-Methyl-2-oxobutanoic acid + CoA + NAD+ <=> 2-Methylpropanoyl-CoA + CO2 + NADH + H+ (R01210, EC 1.2.1.25). Catalysed by 2-oxoisovalerate dehydrogenase E1 component subunit alpha: I607_09630; 2-oxoisovalerate dehydrogenase E1 component subunit beta: I607_09635; dihydrolipoyl dehydrogenase: I607_09870, I607_14280; 2-oxoisovalerate dehydrogenase E2 component (dihydrolipoyl transacylase): I607_09640.
2-Oxobutanoate <=> (S)-2-Aminobutanoate. (S)-2-Aminobutanoate + 2-Oxoglutarate <=> 2-Oxobutanoate + L-Glutamate (R10991, EC 2.6.1.42). Catalysed by branched-chain amino acid aminotransferase: I607_01945.
(S)-3-Methyl-2-oxopentanoic acid => (S)-2-Methylbutanoyl-CoA. (S)-3-Methyl-2-oxopentanoic acid + CoA + NAD+ <=> (S)-2-Methylbutanoyl-CoA + CO2 + NADH + H+ (R03171, EC 1.2.1.25). Catalysed by 2-oxoisovalerate dehydrogenase E1 component subunit alpha: I607_09630; 2-oxoisovalerate dehydrogenase E1 component subunit beta: I607_09635; dihydrolipoyl dehydrogenase: I607_09870, I607_14280; 2-oxoisovalerate dehydrogenase E2 component (dihydrolipoyl transacylase): I607_09640.
Oxaloacetate <=> L-Aspartate. L-Aspartate + 2-Oxoglutarate <=> Oxaloacetate + L-Glutamate (R00355, EC 2.6.1.1). Catalysed by aspartate aminotransferase: I607_10795.
alpha-Isopropylmalate => (2R,3S)-3-Isopropylmalate. (2R,3S)-3-Isopropylmalate <=> alpha-Isopropylmalate (R10170, EC 4.2.1.33). Catalysed by 3-isopropylmalate/(R)-2-methylmalate dehydratase large subunit: I607_04325; 3-isopropylmalate/(R)-2-methylmalate dehydratase small subunit: leuD.
(2R,3S)-3-Isopropylmalate => 4-Methyl-2-oxopentanoate. (2R,3S)-3-Isopropylmalate + NAD+ <=> 4-Methyl-2-oxopentanoate + CO2 + NADH + H+ (R10052, EC 1.1.1.85). Catalysed by 3-isopropylmalate dehydrogenase: I607_04330.
4-Methyl-2-oxopentanoate <=> L-Leucine. L-Leucine + 2-Oxoglutarate <=> 4-Methyl-2-oxopentanoate + L-Glutamate (R01090, EC 2.6.1.42). Catalysed by branched-chain amino acid aminotransferase: I607_01945.
4-Methyl-2-oxopentanoate => 3-Methylbutanoyl-CoA. 4-Methyl-2-oxopentanoate + CoA + NAD+ <=> 3-Methylbutanoyl-CoA + CO2 + NADH + H+ (R01651, EC 1.2.1.25). Catalysed by 2-oxoisovalerate dehydrogenase E1 component subunit alpha: I607_09630; 2-oxoisovalerate dehydrogenase E1 component subunit beta: I607_09635; dihydrolipoyl dehydrogenase: I607_09870, I607_14280; 2-oxoisovalerate dehydrogenase E2 component (dihydrolipoyl transacylase): I607_09640.
L-Alanine <=> Pyruvate. L-Alanine + Glyoxylate <=> Pyruvate + Glycine (R00369, EC 2.6.1.44). Catalysed by alanine-glyoxylate transaminase / serine-glyoxylate transaminase / serine-pyruvate transaminase: I607_09665.
2-(2'-Methylthio)ethylmalic acid <=> 3-(2'-Methylthio)ethylmalic acid (R08620, EC 4.2.1.170). Catalysed by 3-isopropylmalate/(R)-2-methylmalate dehydratase large subunit: I607_04325.
Links 2-Oxo-5-methylthiopentanoic acid and Homomethionine. 2-Oxo-5-methylthiopentanoic acid + L-Amino acid <=> Homomethionine + 2-Oxo acid (R08622, EC 2.6.1.-). Catalysed by branched-chain amino acid aminotransferase: I607_01945.
2-(3'-Methylthio)propylmalic acid <=> 3-(3'-Methylthio)propylmalic acid (R08624, EC 4.2.1.170). Catalysed by 3-isopropylmalate/(R)-2-methylmalate dehydratase large subunit: I607_04325.
Links 2-Oxo-6-methylthiohexanoic acid and Dihomomethionine. 2-Oxo-6-methylthiohexanoic acid + L-Amino acid <=> Dihomomethionine + 2-Oxo acid (R08626, EC 2.6.1.-). Catalysed by branched-chain amino acid aminotransferase: I607_01945.
2-(4'-Methylthio)butylmalic acid <=> 3-(4'-Methylthio)butylmalic acid (R08628, EC 4.2.1.170). Catalysed by 3-isopropylmalate/(R)-2-methylmalate dehydratase large subunit: I607_04325.
2-(5'-Methylthio)pentylmalic acid <=> 3-(5'-Methylthio)pentylmalic acid (R08634, EC 4.2.1.170). Catalysed by 3-isopropylmalate/(R)-2-methylmalate dehydratase large subunit: I607_04325.
2-(6'-Methylthio)hexylmalic acid <=> 3-(6'-Methylthio)hexylmalic acid (R08641, EC 4.2.1.170). Catalysed by 3-isopropylmalate/(R)-2-methylmalate dehydratase large subunit: I607_04325.
2-(7'-Methylthio)heptylmalic acid <=> 3-(7'-Methylthio)heptylmalic acid (R08645, EC 4.2.1.170). Catalysed by 3-isopropylmalate/(R)-2-methylmalate dehydratase large subunit: I607_04325.

The pathway described above: 2-Oxocarboxylic acid metabolism - Alteromonas mediterranea U4
KEGG pathway amal01210
Class: Pathway map

2-Oxocarboxylic acids, also called 2-oxo acids and alpha-keto acids, are the most elementary set of metabolites that includes pyruvate (2-oxopropanoate), 2-oxobutanoate, oxaloacetate (2-oxosuccinate) and 2-oxoglutarate. This diagram illustrates the architecture of chain extension and modification reaction modules for 2-oxocarboxylic acids. The chain extension module RM001 is a tricarboxylic pathway where acetyl-CoA derived carbon is used to extend the chain length by one. The chain modification modules RM002 (including RM032) and RM033, together with a reductive amination step (RC00006 or RC00036), generate basic and branched-chain amino acids, respectively. The modification module RM030 is used in the biosynthesis of glucosinolates, a class of plant secondary metabolites, for conversion to oxime followed by addition of thio-glucose moiety. Furthermore, the chain extension from 2-oxoadipate to 2-oxosuberate is followed by coenzyme B biosynthesis in methonogenic archaea.

Modules complete in this genome:
Valine/isoleucine biosynthesis, pyruvate => valine / 2-oxobutanoate => isoleucine (M00019)
Citrate cycle, first carbon oxidation, oxaloacetate => 2-oxoglutarate (M00010)
Citrate cycle, second carbon oxidation, 2-oxoglutarate => oxaloacetate (M00011)
Leucine biosynthesis, 2-oxoisovalerate => 2-oxoisocaproate (M00432)
Pyruvate oxidation, pyruvate => acetyl-CoA (M00307)

Related pathways:
Citrate cycle (TCA cycle); Arginine biosynthesis; Alanine, aspartate and glutamate metabolism; Glycine, serine and threonine metabolism; Cysteine and methionine metabolism; Valine, leucine and isoleucine biosynthesis; Lysine biosynthesis; Lysine degradation; Pyruvate metabolism; Propanoate metabolism; Methane metabolism
